One subsystem of AGORA2 Lactobacillus iners LEAF 2053A b, a genome-scale metabolic model of Lactobacillus iners LEAF 2053A b, version 2.01: 7 reactions and 1 gene.
Reactions are grouped by the subsystem they have in other AGORA2 strains.

- Adenosyl cobyrinate diamide + 4 ATP + 4 L-glutamine + 4 H2O → adenosyl-cobyric acid + 4 ADP + 4 L-glutamate + 4 H+ + 4 phosphate in the cytoplasm. adenosylcobyric acid synthase (glutamine-hydrolysing) (EC 6.3.5.10), encoded by 879301.3.855.peg.
- ATP + Cobinamide + H+ ⇌ Adenosyl cobinamide + triphosphate(5-) in the cytoplasm. Cobinamide adenyltransferase (EC 2.5.1.17), no gene assigned.
- Adenosyl cobinamide + ATP → Adenosyl cobinamide phosphate + ADP + H+ in the cytoplasm. Adenosyl cobinamide kinase (EC 2.7.1.156), no gene assigned.
- Adenosyl cobinamide phosphate + GTP + H+ → Adenosine-GDP-cobinamide + Diphosphate in the cytoplasm. Adenosyl cobinamide phosphate guanyltransferase (EC 2.7.1.156), no gene assigned.
- Adenosine-GDP-cobinamide + N1-(alpha-D-ribosyl)-5,6-dimethylbenzimidazole → Adenosylcobalamin + GMP + H+ in the cytoplasm. Adenosylcobalamin 5-phosphate synthase (EC 3.1.3.73), no gene assigned.
- 2 S-Adenosyl-L-methionine + Coproporphyrinogen III → 2 CO2 + 2 5-Deoxyadenosine + 2 L-methionine + Protoporphyrinogen IX in the cytoplasm. Oxygen Independent coproporphyrinogen-III oxidase (EC 1.3.99.22), no gene assigned.
- N1-(5-Phospho-alpha-D-ribosyl)-5,6-dimethylbenzimidazole + H2O → phosphate + N1-(alpha-D-ribosyl)-5,6-dimethylbenzimidazole in the cytoplasm. alpha-ribazole 5-phosphate phosphatase (EC 3.1.3.-), no gene assigned.

Subsystem: Vitamin B12 metabolism